model_aferrooxidans_v4_clone (jcapels/boimmg): Glycine, serine and threonine metabolism
Organism: an organism or community that the file does not name
17 reactions and 18 genes.

1. L-Aspartate 4-semialdehyde + Orthophosphate + NADP+ => 4-Phospho-L-aspartate + NADPH + H+ (R02291__cytop), EC 1.2.1.11
   H+ + 4-Phospho-L-aspartate + NADPH -> NADP+ + L-Aspartate 4-semialdehyde + Orthophosphate  (inside)
   Genes: asd [AFER_RS00575]

2. Choline + NAD+ <=> Betaine aldehyde + NADH + H+ (R08557__cytop), EC 1.1.1.1
   Choline + NAD+ <-> H+ + Betaine aldehyde + NADH  (inside)
   Genes: AFER_RS01370

3. Betaine aldehyde + NADP+ + H2O => Betaine + NADPH + 2 H+ (R02566__cytop), EC 1.2.1.8
   H2O + Betaine aldehyde + NADP+ -> 2 H+ + Betaine + NADPH  (inside)
   Genes: AFER_RS02925 or AFER_RS05590

4. Choline + NADP+ <=> Betaine aldehyde + NADPH + H+ (R08558__cytop), EC 1.1.1.1
   Choline + NADP+ <-> H+ + Betaine aldehyde + NADPH  (inside)
   Genes: AFER_RS01370

5. Betaine aldehyde + NAD+ + H2O => Betaine + NADH + 2 H+ (R02565__cytop), EC 1.2.1.8
   H2O + Betaine aldehyde + NAD+ -> 2 H+ + Betaine + NADH  (inside)
   Genes: AFER_RS05590 or AFER_RS02925

6. 3-Phospho-D-glycerate + NAD+ <=> 3-Phosphonooxypyruvate + NADH + H+ (R01513__cytop), EC 1.1.1.95
   NAD+ + 3-Phospho-D-glycerate <-> 3-Phosphonooxypyruvate + H+ + NADH  (inside)
   Genes: AFER_RS07920

7. O-Phospho-L-serine + 2-Oxoglutarate <=> 3-Phosphonooxypyruvate + L-Glutamate (R04173__cytop), EC 2.6.1.52
   O-Phospho-L-serine + 2-Oxoglutarate <-> 3-Phosphonooxypyruvate + L-Glutamate  (inside)
   Genes: AFER_RS07930

8. L-Serine + Indoleglycerol phosphate => L-Tryptophan + D-Glyceraldehyde 3-phosphate + H2O (R02722__cytop), EC 4.2.1.20
   Indoleglycerol phosphate + L-Serine -> H2O + L-Tryptophan + D-Glyceraldehyde 3-phosphate  (inside)
   Genes: trpB [AFER_RS05610] or trpA [AFER_RS05605]

9. ATP + L-Homoserine <=> ADP + O-Phospho-L-homoserine (R01771__cytop), EC 2.7.1.39
   ATP + L-Homoserine <-> ADP + O-Phospho-L-homoserine  (inside)
   Genes: thrB [AFER_RS03340] or AFER_RS05460

10. L-2,4-Diaminobutanoate <=> 1,3-Diaminopropane + CO2 (R07650__cytop), EC 4.1.1.86
   L-2,4-Diaminobutanoate <-> 1,3-Diaminopropane + CO2  (inside)
   Genes: AFER_RS00375

11. L-Allothreonine <=> Glycine + Acetaldehyde (R06171__cytop), EC 4.1.2.49, 4.1.2.48
   L-Allothreonine <-> Glycine + Acetaldehyde  (inside)
   Genes: AFER_RS03495

12. 2 S-Adenosyl-L-methionine + Glycine <=> 2 S-Adenosyl-L-homocysteine + N,N-Dimethylglycine (R10060__cytop), EC 2.1.1.156
   Glycine + 2 S-Adenosyl-L-methionine <-> N,N-Dimethylglycine + 2 S-Adenosyl-L-homocysteine  (inside)
   Genes: AFER_RS01380

13. S-Adenosyl-L-methionine + Glycine <=> S-Adenosyl-L-homocysteine + Sarcosine (R00367__cytop), EC 2.1.1.20, 2.1.1.162, 2.1.1.156
   Glycine + S-Adenosyl-L-methionine <-> Sarcosine + S-Adenosyl-L-homocysteine  (inside)
   Genes: AFER_RS01380

14. Glycine + Lipoylprotein => S-Aminomethyldihydrolipoylprotein + CO2 (R03425__cytop), EC 1.4.4.2
   Glycine + Lipoylprotein -> S-Aminomethyldihydrolipoylprotein + CO2  (inside)
   Genes: AFER_RS05725

15. S-Aminomethyldihydrolipoylprotein + Tetrahydrofolate => Dihydrolipoylprotein + 5,10-Methylenetetrahydrofolate + Ammonia (R04125__cytop), EC 2.1.2.10
   S-Aminomethyldihydrolipoylprotein + Tetrahydrofolate -> Ammonia + Dihydrolipoylprotein + 5,10-Methylenetetrahydrofolate  (inside)
   Genes: AFER_RS05735

16. Dihydrolipoylprotein + NAD+ <=> Lipoylprotein + NADH + H+ (R03815__cytop), EC 1.8.1.4
   Dihydrolipoylprotein + NAD+ <-> H+ + NADH + Lipoylprotein  (inside)
   Genes: AFER_RS04265 or AFER_RS01520 or AFER_RS03690

17. L-2-Amino-3-oxobutanoic acid => Aminoacetone + CO2 (R03758__cytop), EC 1.1.1.381
   L-2-Amino-3-oxobutanoic acid -> Aminoacetone + CO2  (inside)